One subsystem of bin1_SPAdes_re-assembly_contigs.fa_assembly.RAST.mdl (vicru93/Community-scale-metabolic-modelling-in-AD), a genome-scale metabolic model of an organism or community that the file does not name: 3 reactions and 12 genes.
The model file names no subsystems; reactions are grouped by the subsystem or pathway that their identifiers have in BiGG, VMH, KEGG or MetaCyc, so a group may be only a fragment of its pathway.

1. 2-phenylacetamide amidohydrolase, EC 3.5.1.4
   H2O + H+ + 2-Phenylacetamide <-> NH3 + PACT  (cytosol)
   Genes: bin1_SPAdes_re-assembly_contigs.fa_assembly.RAST.CDS.1387_mRNA and bin1_SPAdes_re-assembly_contigs.fa_assembly.RAST.CDS.1387

2. acetaldehyde:NAD+ oxidoreductase (CoA-acetylating), EC 1.2.1.10
   NAD + CoA + Acetaldehyde <-> NADH + Acetyl-CoA + H+  (cytosol)
   Genes: bin1_SPAdes_re-assembly_contigs.fa_assembly.RAST.CDS.113 and bin1_SPAdes_re-assembly_contigs.fa_assembly.RAST.CDS.764 and bin1_SPAdes_re-assembly_contigs.fa_assembly.RAST.CDS.113_mRNA and bin1_SPAdes_re-assembly_contigs.fa_assembly.RAST.CDS.764_mRNA and bin1_SPAdes_re-assembly_contigs.fa_assembly.RAST.CDS.1559_mRNA and bin1_SPAdes_re-assembly_contigs.fa_assembly.RAST.CDS.1559

3. L-Phenylalanine:2-oxoglutarate aminotransferase, EC 2.6.1.57, 2.6.1.9, 2.6.1.1, 2.6.1.5, 2.6.1.58
   2-Oxoglutarate + L-Phenylalanine <-> L-Glutamate + Phenylpyruvate  (cytosol)
   Genes: (bin1_SPAdes_re-assembly_contigs.fa_assembly.RAST.CDS.2068_mRNA and bin1_SPAdes_re-assembly_contigs.fa_assembly.RAST.CDS.2068) or (bin1_SPAdes_re-assembly_contigs.fa_assembly.RAST.CDS.262 and bin1_SPAdes_re-assembly_contigs.fa_assembly.RAST.CDS.262_mRNA)

Genes: bin1_SPAdes_re-assembly_contigs.fa_assembly.RAST.CDS.1387_mRNA, bin1_SPAdes_re-assembly_contigs.fa_assembly.RAST.CDS.1387, bin1_SPAdes_re-assembly_contigs.fa_assembly.RAST.CDS.113, bin1_SPAdes_re-assembly_contigs.fa_assembly.RAST.CDS.764, bin1_SPAdes_re-assembly_contigs.fa_assembly.RAST.CDS.113_mRNA, bin1_SPAdes_re-assembly_contigs.fa_assembly.RAST.CDS.764_mRNA, bin1_SPAdes_re-assembly_contigs.fa_assembly.RAST.CDS.1559_mRNA, bin1_SPAdes_re-assembly_contigs.fa_assembly.RAST.CDS.1559, bin1_SPAdes_re-assembly_contigs.fa_assembly.RAST.CDS.2068_mRNA, bin1_SPAdes_re-assembly_contigs.fa_assembly.RAST.CDS.2068, bin1_SPAdes_re-assembly_contigs.fa_assembly.RAST.CDS.262, bin1_SPAdes_re-assembly_contigs.fa_assembly.RAST.CDS.262_mRNA

Subsystem: Phenylalanine metabolism